Lysine metabolism in Myroides odoratimimus CCUG 3837
Subsystem of AGORA2 Myroides odoratimimus CCUG 3837, a genome-scale metabolic model of Myroides odoratimimus CCUG 3837, version 2.01. It holds 6 reactions and 5 genes.
Reactions are grouped by the subsystem they have in other AGORA2 strains.

- LL-2,6-Diaminoheptanedioate ⇌ meso-2,6-Diaminoheptanedioate in the cytoplasm. diaminopimelate epimerase (EC 5.1.1.7), encoded by HMPREF9711_RS13915.
- meso-2,6-Diaminoheptanedioate + H+ → CO2 + L-lysine in the cytoplasm. diaminopimelate decarboxylase (EC 4.1.1.20), encoded by HMPREF9711_RS12135.
- L-2-Amino-6-oxopimelate → H2O + H+ + 2,3,4,5-Tetrahydrodipicolinate in the cytoplasm. L-2-Amino-6-oxopimelate conversion to 2,3,4,5-Tetrahydrodipicolinate (spontaneous), no gene assigned.
- H2O + Succinyl-CoA + 2,3,4,5-Tetrahydrodipicolinate → CoA + N-Succinyl-2-L-amino-6-oxoheptanedioate in the cytoplasm. tetrahydrodipicolinate succinylase (EC 2.3.1.117), encoded by HMPREF9711_RS07145.
- H2O + NADP+ + L-saccharopinate(1-) ⇌ L-allysine + L-glutamate + H+ + NADPH in the cytoplasm. Saccharopine dehydrogenase NADP L glutamate forming, encoded by HMPREF9711_RS15460.
- H2O + NAD+ + L-saccharopinate(1-) ⇌ L-allysine + L-glutamate + H+ + NADH in the cytoplasm. N6-(L-1,3-Dicarboxypropyl)-L-lysine:NAD+ oxidoreductase, encoded by HMPREF9711_RS03160.